adenine and adenosine salvage V in an organism or community that the file does not name
Subsystem of filtered-Reactions.tbl (DriesClose/Validation-PaRMMoSaHN), a genome-scale metabolic model of an organism or community that the file does not name. It holds 13 reactions and 3 genes.

reaction | equation | compartment | EC | gene rule | PMID
rxn01137_c0: Adenosine aminohydrolase | H2O + H+ + Adenosine -> NH3 + Inosine | cytosol | 3.5.4.4 | KDHFCO_01595 | -
rxn01358_c0: inosine:phosphate alpha-D-ribosyltransferase | Phosphate + Inosine <-> Ribose 1-phosphate + HYXN | cytosol | 2.4.2.1 | KDHFCO_08290 | -
rxn01985_c0: Deoxyinosine:orthophosphate ribosyltransferase | Phosphate + Deoxyinosine <-> HYXN + deoxyribose-1-phosphate | cytosol | 2.4.2.2, 2.4.2.4 | KDHFCO_05560 or KDHFCO_08290 | -
rxn01446_c0: Deoxyguanosine:orthophosphate ribosyltransferase | Phosphate + Deoxyguanosine <-> Guanine + deoxyribose-1-phosphate | cytosol | 2.4.2.2, 2.4.2.4 | KDHFCO_05560 or KDHFCO_08290 | -
rxn01548_c0: guanosine:phosphate alpha-D-ribosyltransferase | Phosphate + Guanosine <-> Ribose 1-phosphate + Guanine | cytosol | 2.4.2.1 | KDHFCO_08290 | -
rxn01138_c0: Adenosine:phosphate alpha-D-ribosyltransferase | Phosphate + Adenosine <-> Adenine + Ribose 1-phosphate | cytosol | 2.4.2.1 | KDHFCO_08290 | -
rxn01859_c0: Deoxyadenosine:orthophosphate ribosyltransferase | Phosphate + Deoxyadenosine <-> Adenine + deoxyribose-1-phosphate | cytosol | 2.4.2.1 | KDHFCO_08290 | -
rxn01799_c0: deoxyuridine:orthophosphate 2-deoxy-D-ribosyltransferase | Phosphate + Deoxyuridine <-> Uracil + deoxyribose-1-phosphate | cytosol | 2.4.2.2, 2.4.2.4 | KDHFCO_05560 or KDHFCO_08290 | -
rxn01684_c0: purine-nucleoside:phosphate ribosyltransferase | Phosphate + Nebularine <-> Ribose 1-phosphate + Purine | cytosol | 2.4.2.1 | KDHFCO_08290 | -
rxn01646_c0: N-Ribosylnicotinamide:orthophosphate ribosyltransferase | Phosphate + N-Ribosylnicotinamide -> H+ + Ribose 1-phosphate + Nicotinamide | cytosol | 2.4.2.1 | KDHFCO_08290 | -
rxn01647_c0: Nicotinate D-ribonucleoside:orthophosphate ribosyltransferase | Phosphate + Nicotinate D-ribonucleoside -> H+ + Ribose 1-phosphate + Niacin | cytosol | 2.4.2.1 | KDHFCO_08290 | -
rxn01649_c0: Xanthosine:orthophosphate ribosyltransferase | Phosphate + Xanthosine -> Ribose 1-phosphate + XAN | cytosol | 2.4.2.1 | KDHFCO_08290 | -
rxn01858_c0: Deoxyadenosine aminohydrolase | H2O + H+ + Deoxyadenosine -> NH3 + Deoxyinosine | cytosol | 3.5.4.4 | KDHFCO_01595 | -